Glycine, serine and threonine metabolism in [Ruminococcus] sp. CAG:724 (metagenomic species pangenome msp_0823)
Subsystem of Gut microbiome atlas model msp_0823, a genome-scale metabolic model of [Ruminococcus] sp. CAG:724 (metagenomic species pangenome msp_0823). It holds 12 reactions.
The model file names no subsystems; reactions are grouped by the subsystem or pathway that their identifiers have in BiGG, VMH, KEGG or MetaCyc, so a group may be only a fragment of its pathway.

reaction | equation | compartment | EC | gene rule | PMID
rxn00274: Succinyl-CoA:glycine C-succinyl-transferase(decarboxylating) | CoA + L-2-Amino-acetoacetate => Acetyl-CoA + Glycine | cytosol | 2.3.1.29, 2.3.1.37 | - | -
rxn00275: Glycine:2-oxoglutarate aminotransferase | 2-Oxoglutarate + Glycine <=> L-Glutamate + Glyoxalate | cytosol | 2.6.1.4 | - | -
rxn00692: 5,10-Methylenetetrahydrofolate:glycine hydroxymethyltransferase | H2O + Glycine + 5-10-Methylenetetrahydrofolate <=> L-Serine + Tetrahydrofolate | cytosol | 2.1.2.1 | - | -
rxn00165: L-serine ammonia-lyase | L-Serine => NH3 + Pyruvate | cytosol | 4.2.1.13, 4.3.1.15, 4.3.1.17, 4.3.1.19 | - | -
rxn01964: L-Serine hydro-lyase (adding indoleglycerol-phosphate) | L-Serine + Indoleglycerol phosphate => H2O + L-Tryptophan + Glyceraldehyde3-phosphate | cytosol | 4.2.1.20 | - | -
rxn00337: ATP:L-aspartate 4-phosphotransferase | ATP + L-Aspartate + H+ <=> ADP + 4-Phospho-L-aspartate | cytosol | 2.7.2.4 | - | -
rxn01643: L-Aspartate-4-semialdehyde:NADP+ oxidoreductase (phosphorylating) | NADP + Phosphate + L-Aspartate4-semialdehyde <=> NADPH + 4-Phospho-L-aspartate | cytosol | 1.2.1.11 | - | -
rxn00433: Sarcosine:oxygen oxidoreductase (demethylating) | H2O + O2 + Sarcosine => H2O2 + Glycine + Formaldehyde | cytosol | 1.5.3.1 | - | -
rxn00742: L-Cystathionine Lysteine-lyase (deaminating) | H2O + Cystathionine <=> NH3 + L-Cysteine + 2-Oxobutyrate | cytosol | 4.4.1.1 | - | -
rxn01068: L-Threonine:NAD+ oxidoreductase | NADH + H+ + L-2-Amino-acetoacetate => NAD + L-Threonine | cytosol | 1.1.1.103 | - | -
rxn01101: 3-Phospho-D-glycerate:NAD+ 2-oxidoreductase | NADH + H+ + 3-Phosphonooxypyruvate => NAD + 3-Phosphoglycerate | cytosol | 1.1.1.95 | - | -
rxn06493: dihydrolipoylprotein:NAD+ oxidoreductase | NAD + Dihydrolipolprotein <=> NADH + H+ + Lipoylprotein | cytosol | 1.8.1.4 | - | -